Pathway: Lysine biosynthesis - Streptococcus sp. VT 162
KEGG pathway stv00300
Organism: Streptococcus sp. VT 162 (Prokaryotes > Bacteria > Bacilli > Streptococcus)
Projected from a reference pathway through KEGG orthologs, so not all of it need apply to this organism.
Class: Metabolism > Amino acid metabolism

Lysine biosynthesis, acetyl-DAP pathway, aspartate => lysine (module M00525, partly present)
1) L-Aspartate => 4-Phospho-L-aspartate. ATP + L-Aspartate <=> ADP + 4-Phospho-L-aspartate (R00480, EC 2.7.2.4). Catalysed by aspartate kinase: V470_07885.
2) 4-Phospho-L-aspartate => L-Aspartate 4-semialdehyde. L-Aspartate 4-semialdehyde + Orthophosphate + NADP+ <=> 4-Phospho-L-aspartate + NADPH + H+ (R02291, EC 1.2.1.11). Catalysed by aspartate-semialdehyde dehydrogenase: V470_04920.
3) L-Aspartate 4-semialdehyde => (2S,4S)-4-Hydroxy-2,3,4,5-tetrahydrodipicolinate. L-Aspartate 4-semialdehyde + Pyruvate <=> (2S,4S)-4-Hydroxy-2,3,4,5-tetrahydrodipicolinate + H2O (R10147, EC 4.3.3.7). Catalysed by 4-hydroxy-tetrahydrodipicolinate synthase: V470_04915.
4) (2S,4S)-4-Hydroxy-2,3,4,5-tetrahydrodipicolinate => 2,3,4,5-Tetrahydrodipicolinate. 2,3,4,5-Tetrahydrodipicolinate + NAD+ + H2O <=> (2S,4S)-4-Hydroxy-2,3,4,5-tetrahydrodipicolinate + NADH + H+ (R04198, EC 1.17.1.8). Catalysed by 4-hydroxy-tetrahydrodipicolinate reductase: V470_02840. Alternatively: 2,3,4,5-Tetrahydrodipicolinate + NADP+ + H2O <=> (2S,4S)-4-Hydroxy-2,3,4,5-tetrahydrodipicolinate + NADPH + H+ (R04199, EC 1.17.1.8). Catalysed by 4-hydroxy-tetrahydrodipicolinate reductase: V470_02840.
5) 2,3,4,5-Tetrahydrodipicolinate => N-Acetyl-L-2-amino-6-oxopimelate. Reaction R04364. No gene is listed for this step.
6) N-Acetyl-L-2-amino-6-oxopimelate => N6-Acetyl-LL-2,6-diaminoheptanedioate. N6-Acetyl-LL-2,6-diaminoheptanedioate + 2-Oxoglutarate <=> N-Acetyl-L-2-amino-6-oxopimelate + L-Glutamate (R04467, EC 2.6.1.-). Catalysed by aminotransferase: V470_00170.
7) N6-Acetyl-LL-2,6-diaminoheptanedioate <=> LL-2,6-Diaminoheptanedioate. N6-Acetyl-LL-2,6-diaminoheptanedioate + H2O <=> Acetate + LL-2,6-Diaminoheptanedioate (R02733, EC 3.5.1.47). Catalysed by N-acetyldiaminopimelate deacetylase: V470_00665.
8) LL-2,6-Diaminoheptanedioate <=> meso-2,6-Diaminoheptanedioate. Reaction R02735. No gene is listed for this step.
9) meso-2,6-Diaminoheptanedioate => L-Lysine. meso-2,6-Diaminoheptanedioate <=> L-Lysine + CO2 (R00451, EC 4.1.1.20). Catalysed by diaminopimelate decarboxylase: V470_01170.

Lysine biosynthesis, succinyl-DAP pathway, aspartate => lysine (module M00016, partly present)
1) L-Aspartate => 4-Phospho-L-aspartate. Reaction R00480 (V470_07885), as in step 1 of module M00525.
2) 4-Phospho-L-aspartate => L-Aspartate 4-semialdehyde. Reaction R02291 (V470_04920), as in step 2 of module M00525.
3) L-Aspartate 4-semialdehyde => (2S,4S)-4-Hydroxy-2,3,4,5-tetrahydrodipicolinate. Reaction R10147 (V470_04915), as in step 3 of module M00525.
4) (2S,4S)-4-Hydroxy-2,3,4,5-tetrahydrodipicolinate => 2,3,4,5-Tetrahydrodipicolinate. Reaction R04198 (V470_02840), as in step 4 of module M00525. Alternatively: Reaction R04199 (V470_02840), as in step 4 of module M00525.
5) 2,3,4,5-Tetrahydrodipicolinate => N-Succinyl-2-L-amino-6-oxoheptanedioate. Succinyl-CoA + 2,3,4,5-Tetrahydrodipicolinate + H2O <=> CoA + N-Succinyl-2-L-amino-6-oxoheptanedioate (R04365, EC 2.3.1.117). Catalysed by 2,3,4,5-tetrahydropyridine-2,6-dicarboxylate N-succinyltransferase: V470_00660.
6) N-Succinyl-2-L-amino-6-oxoheptanedioate <=> N-Succinyl-LL-2,6-diaminoheptanedioate. Reaction R04475. No gene is listed for this step.
7) N-Succinyl-LL-2,6-diaminoheptanedioate => LL-2,6-Diaminoheptanedioate. N-Succinyl-LL-2,6-diaminoheptanedioate + H2O <=> Succinate + LL-2,6-Diaminoheptanedioate (R02734, EC 3.5.1.18). Catalysed by succinyl-diaminopimelate desuccinylase: V470_09210.
8) LL-2,6-Diaminoheptanedioate <=> meso-2,6-Diaminoheptanedioate. Reaction R02735. No gene is listed for this step.
9) meso-2,6-Diaminoheptanedioate => L-Lysine. Reaction R00451 (V470_01170), as in step 9 of module M00525.

Further reactions
- UDP-N-acetylmuramoyl-L-alanyl-gamma-D-glutamyl-meso-2,6-diaminopimelate => UDP-N-acetylmuramoyl-L-alanyl-D-glutamyl-6-carboxy-L-lysyl-D-alanyl-D-alanine. ATP + UDP-N-acetylmuramoyl-L-alanyl-gamma-D-glutamyl-meso-2,6-diaminopimelate + D-Alanyl-D-alanine <=> ADP + Orthophosphate + UDP-N-acetylmuramoyl-L-alanyl-D-glutamyl-6-carboxy-L-lysyl-D-alanyl-D-alanine (R04617, EC 6.3.2.10). Catalysed by UDP-N-acetylmuramoyl-tripeptide--D-alanyl-D-alanine ligase: V470_02590.
- L-Homoserine <=> L-Aspartate 4-semialdehyde. L-Homoserine + NAD+ <=> L-Aspartate 4-semialdehyde + NADH + H+ (R01773, EC 1.1.1.3). Catalysed by homoserine dehydrogenase: V470_03515.
- L-Homoserine <=> L-Aspartate 4-semialdehyde. L-Homoserine + NADP+ <=> L-Aspartate 4-semialdehyde + NADPH + H+ (R01775, EC 1.1.1.3). Catalysed by homoserine dehydrogenase: V470_03515.
